One subsystem of BiGGr 562_46742, a genome-scale metabolic model of Escherichia coli (genome 562.46742): 4 reactions and 6 genes.
The model file names no subsystems; reactions are grouped by the subsystem or pathway that their identifiers have in BiGG, VMH, KEGG or MetaCyc, so a group may be only a fragment of its pathway.

1. glutaminase, EC 1.4.1.13, 1.4.7.1, 3.5.1.2
   L-glutamine + H2O => L-glutamate(1-) + ammonium  (periplasm)
   Genes: JKJIHJFK_00852
   Rhea 15889

2. Glutamate Decarboxylase, EC 4.1.1.15
   L-glutamate(1-) + hydron => gamma-aminobutyric acid + CO2  (cytosol)
   Genes: JKJIHJFK_00283 or JKJIHJFK_02611
   Rhea 17785

3. glutamate synthase (NADPH), EC 1.4.1.13
   2-oxoglutarate(2-) + L-glutamine + hydron + NADPH(4-) => 2 L-glutamate(1-) + NADP(3-)  (cytosol)
   Genes: JKJIHJFK_00600 and JKJIHJFK_00601
   Rhea 15501

4. glutamine synthetase, EC 6.3.1.2
   ATP(4-) + L-glutamate(1-) + ammonium => ADP(3-) + L-glutamine + hydron + phosphate  (cytosol)
   Genes: JKJIHJFK_05298
   Rhea 16169

Subsystem: Glutamate metabolism